One subsystem of 55148.0 (lanl/friendlyNets), a genome-scale metabolic model of Deinococcus proteolyticus: 17 reactions and 20 genes.
The model file names no subsystems; reactions are grouped by the subsystem or pathway that their identifiers have in BiGG, VMH, KEGG or MetaCyc, so a group may be only a fragment of its pathway.

reaction | equation | compartment | EC | gene rule | PMID
ATP:oxaloacetate carboxy-lyase (transphosphorylating;phosphoenolpyruvate-forming) | Oxaloacetate + ATP -> CO2 + Phosphoenolpyruvate + ADP | cytosol | 4.1.1.49 | ADY26080.1 | -
2-phospho-D-glycerate hydro-lyase (phosphoenolpyruvate-forming) | 2-Phospho-D-glycerate <-> H2O + Phosphoenolpyruvate | cytosol | 4.2.1.11 | ADY25182.1 | -
Salicin 6-phosphate glucohydrolase | H2O + Salicin-6P -> beta-D-Glucose 6-phosphate + Saligenin | cytosol | 3.2.1.86 | ADY26284.1 | -
beta-D-Glucose 6-phosphate ketol-isomerase | beta-D-Glucose 6-phosphate <-> D-fructose-6-phosphate | cytosol | 5.3.1.9 | ADY25990.1 | -
D-Glyceraldehyde-3-phosphate:NAD+ oxidoreductase(phosphorylating) | NAD + Phosphate + Glyceraldehyde3-phosphate <-> 1,3-Bisphospho-D-glycerate + NADH + H+ | cytosol | 1.2.1.12, 1.2.1.59 | ADY26090.1 | -
ATP:3-phospho-D-glycerate 1-phosphotransferase | ATP + 3-Phosphoglycerate <-> ADP + 1,3-Bisphospho-D-glycerate | cytosol | 2.7.2.3 | ADY26089.1 or ADY25881.1 | -
(S)-Lactate:NAD+ oxidoreductase | NAD + L-Lactate <-> NADH + Pyruvate + H+ | cytosol | 1.1.1.27 | ADY27109.1 | -
ATP:pyruvate 2-O-phosphotransferase | ATP + Pyruvate -> ADP + Phosphoenolpyruvate + H+ | cytosol | 2.7.1.40 | ADY25183.1 | -
pyruvate:thiamin diphosphate acetaldehydetransferase (decarboxylating) | Pyruvate + TPP + H+ -> CO2 + 2-Hydroxyethyl-ThPP | cytosol | 1.2.4.1, 2.2.1.6, 4.1.1.1 | (ADY25535.1 and ADY25534.1) or ADY26402.1 | -
2-(alpha-Hydroxyethyl)thiamine diphosphate:lipoamide | 2-Hydroxyethyl-ThPP + Lipoamide <-> S-Acetyldihydrolipoamide + TPP | cytosol | 1.2.4.1 | ADY26402.1 | -
acetyl-CoA:enzyme N6-(dihydrolipoyl)lysine S-acetyltransferase | Acetyl-CoA + Dihydrolipoamide <-> CoA + S-Acetyldihydrolipoamide | cytosol | 2.3.1.12 | ADY26401.1 | -
D-glyceraldehyde-3-phosphate aldose-ketose-isomerase | Glyceraldehyde3-phosphate <-> Glycerone-phosphate | cytosol | 5.3.1.1 | ADY26087.1 | -
Arbutin 6-phosphate glucohydrolase | H2O + Arbutin-6P -> Quinol + beta-D-Glucose 6-phosphate | cytosol | 3.2.1.86 | ADY26284.1 | -
2-Phospho-D-glycerate 2,3-phosphomutase | 2-Phospho-D-glycerate <-> 3-Phosphoglycerate | cytosol | 5.4.2.1, 5.4.2.11, 5.4.2.12 | ADY25310.1 | -
alpha-D-Glucose 1-phosphate 1,6-phosphomutase | Glucose-1-phosphate <-> D-glucose-6-phosphate | cytosol | 5.4.2.2, 5.4.2.5 | ADY26542.1 | -
Acetaldehyde:NADP+ oxidoreductase | H2O + NADP + Acetaldehyde <-> NADPH + Acetate + 2 H+ | cytosol | 1.2.1.3, 1.2.1.4, 1.2.1.5 | ADY27341.1 | -
Acetate:CoA ligase (AMP-forming) | ATP + CoA + Acetate -> PPi + AMP + Acetyl-CoA + H+ | cytosol | 6.2.1.1 | ADY25768.1 or ADY26493.1 or ADY26668.1 | -

Genes: ADY26080.1, ADY26402.1, ADY25183.1, ADY26284.1, ADY26090.1, ADY25990.1, ADY27109.1, ADY26087.1, ADY26401.1, ADY26089.1, ADY25881.1, ADY25310.1, ADY25535.1, ADY25534.1, ADY25182.1, ADY25768.1, ADY26493.1, ADY26668.1, ADY26542.1, ADY27341.1

Subsystem: Glycolysis / Gluconeogenesis